Porphyrin and chlorophyll metabolism in Haemophilus influenzae 86-028NP
Subsystem of 281310.6 (emmamglass/PATHGENN), a genome-scale metabolic model of Haemophilus influenzae 86-028NP. It holds 12 reactions and 15 genes.
The model file names no subsystems; reactions are grouped by the subsystem or pathway that their identifiers have in BiGG, VMH, KEGG or MetaCyc, so a group may be only a fragment of its pathway.
Identifiers like ech:ECH_0312 are KEGG genes, often of other species, which seem to stand in for this genome's matching genes.

1. Ferroxidase, Iron Ii:Oxygen Oxidoreductase (rxn31826_c), EC 1.16.3.1
   4 Fe2+ + O2 + 4 H+ <=> 4 fe3 + 2 H2O  (cytosol)
   Genes: ech:ECH_0312 or bsol:FSW04_14200 or saci:Sinac_7157

2. FCLT (rxn30378_c), EC 4.99.1.1
   Protoporphyrin + Fe2+ <=> Heme + 2 H+  (cytosol)
   Genes: hit:NTHI1329

3. Hydroxymethylbilane hydro-lyase(cyclizing) (rxn31104_c), EC 4.2.1.75
   Hydroxymethylbilane <=> UroporphyrinogenIII + H2O  (cytosol)
   Genes: mlt:VC82_1483

4. Uroporphyrinogen Methyltransferase (rxn35413_c), EC 2.1.1.107
   2 S-Adenosyl-L-methionine + UroporphyrinogenIII <=> Precorrin 2 + 2 S-Adenosyl-homocysteine + H+  (cytosol)
   Genes: hit:NTHI0858

5. S-Adenosyl-L-Methionine:Cobalt-Precorrin-5B (C1)-Methyltransferase (rxn07587_c), EC 2.1.1.195
   Cobalt-precorrin 5B + S-Adenosyl-L-methionine <=> Cobalt-precorrin 6 + S-Adenosyl-homocysteine + H+  (cytosol)
   Genes: fpr:FP2_02770 or pth:PTH_0951 or fpa:FPR_29210

6. S-Adenosyl-L-methionine:precorrin-3B C17-methyltransferase (rxn03513_c), EC 2.1.1.131
   Precorrin 3B + S-Adenosyl-L-methionine <=> Precorrin 4 + S-Adenosyl-homocysteine + 2 H+  (cytosol)
   Genes: fva:FV113G1_14560

7. precorrin-3B C17-methyltransferase (rxn04047_c), EC 2.1.1.131
   Cobalt-precorrin 3 + S-Adenosyl-L-methionine <=> Cobalt-precorrin 4 + S-Adenosyl-homocysteine + H+  (cytosol)
   Genes: fva:FV113G1_14560

8. Anaerobic Cobalt Chelatase (rxn37661_c), EC 4.99.1.3
   Co2+ + Sirohydrochlorin <=> Cobalt-precorrin 2 + 2 H+  (cytosol)
   Genes: kal:KALB_1452

9. Coproporphyrinogen-Iii:S-Adenosyl-L-Methionine Oxidoreductase(Decarboxylating) (rxn32318_c), EC 1.3.98.3, 1.3.99.22
   CoproporphyrinogenIII + 2 S-Adenosyl-L-methionine <=> ProtoporphyrinogenIX + 2 CO2 + 2 L-Methionine + 2 5'-Deoxyadenosine  (cytosol)
   Genes: cad:Curi_c18310

10. Magnesium-protoporphyrin IX chelatase (rxn38539_c), EC 6.6.1.1
   Mg + H2O + ATP + Protoporphyrin <=> Mg-protoporphyrin IX + ADP + Phosphate + 3 H+  (cytosol)
   Genes: geh:HYN69_05475

11. Bilirubin:oxygen oxidoreductase (rxn01724_c), EC 1.3.3.5
   2 Bilirubin + O2 => 2 Biliverdin + 2 H2O  (cytosol)
   Genes: pue:FV140_01735

12. CobT (rxn38087_c), EC 2.4.2.21
   Dimethylbenzimidazole + Nicotinate ribonucleotide <=> alpha-Ribazole 5'-phosphate + H+ + Niacin  (cytosol)
   Genes: bpsa:BBU_1201